Phospholipid Biosynthesis CL(17:0cycw7/18:1(9Z)/14:0/17:0cycw7) (SMP0001726, PW001711)

Organism: Escherichia coli
Category: Metabolite Pathway / Metabolic

Summary
Phospholipids are membrane components in E. coli. The major phospholipids of E. coli are phosphatidylethanolamine, phosphatidylglycerol, and cardiolipin. All phospholipids contain sn-glycerol-3-phosphate esterified with fatty acids at the sn-1 and sn-2 positions. The reaction starts from a glycerone phosphate (dihydroxyacetone phosphate) produced in glycolysis. The glycerone phosphate is transformed into an sn-glycerol 3-phosphate (glycerol 3 phosphate) by NADPH-driven glycerol-3-phosphate dehydrogenase. sn-Glycerol 3-phosphate is transformed to a 1-acyl-sn-glycerol 3-phosphate (lysophosphatidic acid). This can be achieved by an sn-glycerol-3-phosphate acyltransferase that interacts either with a long-chain acyl-CoA or with an acyl-[acp]. The 1-acyl-sn-glycerol 3-phosphate is transformed into a 1,2-diacyl-sn-glycerol 3-phosphate (phosphatidic acid) through a 1-acylglycerol-3-phosphate O-acyltransferase. This compound is then converted into a CPD-diacylglycerol through a CTP phosphatidate cytididyltransferase. CPD-diacylglycerol can be transformed either into an L-1-phosphatidylserine or an L-1-phosphatidylglycerol-phosphate through a phosphatidylserine synthase or a phosphatidylglycerophosphate synthase, respectively. The L-1-phosphatidylserine transforms into L-1-phosphatidylethanolamine through a phosphatidylserine decarboxylase. On the other hand, L-1-phosphatidylglycerol-phosphate gets transformed into an L-1-phosphatidyl-glycerol through a phosphatidylglycerophosphatase. These 2 products combine to produce a cardiolipin and an ethanolamine. The L-1 phosphatidyl-glycerol can also interact with cardiolipin synthase resulting in a glycerol and a cardiolipin.

Reactions
1. Dihydroxyacetone phosphate + Hydrogen Ion + NADPH => NADP + Glycerol 3-phosphate; enzyme: glycerol-3-phosphate dehydrogenase (aerobic) (gpsA); EC 1.1.1.94
2. Acyl carrier protein (acpP) + Glycerol 3-phosphate => Acyl carrier protein (acpP) + LPA(18:1(9Z)/0:0); enzyme: Glycerol-3-phosphate acyltransferase (plsB)
3. LPA(18:1(9Z)/0:0) + Stearoyl-CoA => Coenzyme A + DG(19:1(9Z)/18:1(9Z)/0:0); enzyme: 1-acyl-sn-glycerol-3-phosphate acyltransferase (plsC)
4. Cytidine triphosphate + Hydrogen Ion + DG(19:1(9Z)/18:1(9Z)/0:0) => CDP-DG(19:1(9Z)/18:1(9Z)) + Pyrophosphate; enzyme: Phosphatidate cytidylyltransferase (cdsA)
5. CDP-DG(19:1(9Z)/18:1(9Z)) + Glycerol 3-phosphate => Cytidine monophosphate + Hydrogen Ion + PGP(18:1(9Z)/18:1(9Z)); enzyme: CDP-diacylglycerol--glycerol-3-phosphate 3-phosphatidyltransferase (pgsA)
6. CDP-DG(19:1(9Z)/18:1(9Z)) + L-Serine => Cytidine monophosphate + Hydrogen Ion + PS(19:iso/18:1(9Z)); enzyme: CDP-diacylglycerol--serine O-phosphatidyltransferase (pssA)
7. Acyl carrier protein (acpP) + LPA(18:1(9Z)/0:0) => Acyl carrier protein (acpP) + DG(19:1(9Z)/18:1(9Z)/0:0); enzyme: 1-acyl-sn-glycerol-3-phosphate acyltransferase (plsC)
8. Octadecenoyl-CoA (N-C18:1CoA) + Glycerol 3-phosphate => Coenzyme A + LPA(18:1(9Z)/0:0); enzyme: Glycerol-3-phosphate acyltransferase (plsB)
9. PE(17:0cycw7c/17:0cycw7c) + PG(18:1(9Z)/14:0(3-OH)) => Ethanolamine + CL(17:0cycw7c/18:1(9Z)/14:0/17:0cycw7c); enzyme: cardiolipin synthase c (clsC)

Linked pathways
glycolysis and pyruvate dehydrogenase (SMP00807)

Proteins
1-acyl-sn-glycerol-3-phosphate acyltransferase (plsC, P26647); Glycerol-3-phosphate dehydrogenase [NAD(P)+] (gpsA, P0A6S7); CDP-diacylglycerol--serine O-phosphatidyltransferase (pssA, P23830); Acyl carrier protein (acpP, P0A6A8); Glycerol-3-phosphate acyltransferase (plsB, P0A7A7); CDP-diacylglycerol--glycerol-3-phosphate 3-phosphatidyltransferase (pgsA, P0ABF8); cardiolipin synthase c (clsC, P75919); Phosphatidate cytidylyltransferase (cdsA, P0ABG1)

Metabolites
CDP-DG(19:1(9Z)/18:1(9Z)); CL(17:0cycw7c/18:1(9Z)/14:0/17:0cycw7c); Coenzyme A; Cytidine monophosphate; Cytidine triphosphate; DG(19:1(9Z)/18:1(9Z)/0:0); Dihydroxyacetone phosphate; Ethanolamine; Glycerol 3-phosphate; Hydrogen Ion; L-Serine; LPA(18:1(9Z)/0:0); NADP; NADPH; Octadecenoyl-CoA (N-C18:1CoA); PE(17:0cycw7c/17:0cycw7c); PG(18:1(9Z)/14:0(3-OH)); PGP(18:1(9Z)/18:1(9Z)); PS(19:iso/18:1(9Z)); Pyrophosphate; Stearoyl-CoA

References
PMID 26443744, PMID 8041620, PMID 9278503, PMID 16738553, PMID 10074094, PMID 6251087, PMID 6997313, PMID 1557036, PMID 2995358, PMID 2002065, PMID 9205837, PMID 3042771, PMID 7610040, PMID 3003065, PMID 8195097, PMID 9097040, PMID 2846511, PMID 8940025